Citrate cycle (TCA cycle) in Nitrobacter winogradskyi
Subsystem of Nitrobacter_winogradskyi_Nb-255_SEED_model (chaplenf/microBiome-v2.1), a genome-scale metabolic model of Nitrobacter winogradskyi. It holds 11 reactions and 9 genes.
The model file names no subsystems; reactions are grouped by the subsystem or pathway that their identifiers have in BiGG, VMH, KEGG or MetaCyc, so a group may be only a fragment of its pathway.

- ATP + CoA + Succinate ⇌ ADP + Phosphate + Succinyl-CoA in the cytosol. Succinate:CoA ligase (ADP-forming) (EC 6.2.1.5), encoded by peg.112 and peg.113.
- Succinyl-CoA + Dihydrolipoamide ⇌ CoA + S-Succinyldihydrolipoamide in the cytosol. succinyl-CoA:enzyme N6-(dihydrolipoyl)lysine S-succinyltransferase (EC 2.3.1.61), encoded by peg.115.
- Lipoamide + 3-Carboxy-1-hydroxypropyl-ThPP ⇌ TPP + S-Succinyldihydrolipoamide in the cytosol. 3-Carboxy-1-hydroxypropyl-ThPP:lipoamde (EC 1.2.4.2), encoded by peg.114.
- 2-Oxoglutarate + TPP + H+ → CO2 + 3-Carboxy-1-hydroxypropyl-ThPP in the cytosol. 2-Oxoglutarate:Thiamin diphosphate 2-oxidoreductase(decarboxylating (EC 1.2.4.2), encoded by peg.114.
- L-Malate ⇌ H2O + Fumarate in the cytosol. (S)-Malate hydro-lyase (EC 4.2.1.2), encoded by peg.2611.
- Isocitrate ⇌ H2O + cis-Aconitate in the cytosol. isocitrate hydro-lyase (EC 4.2.1.3), encoded by peg.792.
- H2O + cis-Aconitate → Citrate in the cytosol. citrate hydro-lyase (EC 4.2.1.3), encoded by peg.792.
- NAD + L-Malate ⇌ NADH + Oxaloacetate + H+ in the cytosol. (S)-malate:NAD+ oxidoreductase (EC 1.1.1.37), encoded by peg.111.
- H2O + Acetyl-CoA + Oxaloacetate → CoA + H+ + Citrate in the cytosol. Citrate oxaloacetate-lyase ((pro-3S)-CH2COO- -> acetyl-CoA) (EC 2.3.3.1), encoded by peg.2037.
- NADP + Isocitrate ⇌ NADPH + H+ + Oxalosuccinate in the cytosol. Isocitrate:NADP+ oxidoreductase (decarboxylating) (EC 1.1.1.42), encoded by peg.2109.
- H+ + Oxalosuccinate → CO2 + 2-Oxoglutarate in the cytosol. Oxalosuccinate:NADP+ oxidoreductase (decarboxylating) (EC 1.1.1.42), encoded by peg.2109.